Serinicoccus-marinus (paromita98/RECONSTRUCTION-OF-GENOME-SCALE-METABOLIC-MODEL): glucosinolate biosynthesis from tyrosine
Organism: Serinicoccus marinus
7 reactions and 3 genes.

1. L-Cysteine hydrogen-sulfide-lyase (deaminating; pyruvate-forming) (rxn00566_c0), EC 4.4.1.1, 4.2.1.15
   H2O + L-Cysteine => H+ + Pyruvate + NH3 + H2S  (cytosol)
   Genes: NZ_CP043808_1_2848723_2850042 or NZ_CP043808_1_2942709_2941543 or NZ_CP043808_1_397214_396249

2. L-Cystine L-Cysteine-lyase (deaminating) (rxn01735_c0), EC 4.4.1.1, 4.2.1.15
   H2O + L-Cystine <=> Pyruvate + NH3 + Thiocysteine  (cytosol)
   Genes: NZ_CP043808_1_2848723_2850042 or NZ_CP043808_1_2942709_2941543 or NZ_CP043808_1_397214_396249

3. Cystathionine L-homocysteine-lyase (deaminating) (rxn00950_c0), EC 4.4.1.13, 4.4.1.6, 4.4.1.8
   H2O + Cystathionine => Pyruvate + NH3 + Homocysteine  (cytosol)

4. Selenocystathionine L-homocysteine-lyase (deaminating) (rxn03379_c0), EC 4.4.1.13, 4.4.1.6, 4.4.1.8
   H2O + Selenocystathionine => Pyruvate + NH3 + Selenohomocysteine  (cytosol)

5. S-Alkyl-L-cysteine alkylthiol-lyase (deaminating) (rxn06282_c0), EC 4.4.1.13, 4.4.1.6, 4.4.1.8
   H2O + H+ + S-Alkyl-L-cysteine => Pyruvate + NH3 + Alkyl thiol  (cytosol)

6. RS-CH2-CH(NH3+)COO- thiol-lyase (deaminating) (rxn06404_c0), EC 4.4.1.13, 4.4.1.6, 4.4.1.8
   H2O + H+ + S-Aryl-L-cysteine => Pyruvate + NH3 + RSH  (cytosol)

7. L-cystathionine L-homocysteine-lyase (deaminating; pyruvate-forming) (rxn15166_c0), EC 4.4.1.13, 4.4.1.6, 4.4.1.8
   H2O + (2R)-2-azaniumyl-4-{[(2R)-2-azaniumyl-2-carboxylatoethyl]sulfanyl}butanoate => Pyruvate + NH3 + Homocysteine  (cytosol)